One subsystem of KBase model GCF_000757825.1, a genome-scale metabolic model of Cedecea neteri: 12 reactions and 11 genes.
The model file names no subsystems; reactions are grouped by the subsystem or pathway that their identifiers have in BiGG, VMH, KEGG or MetaCyc, so a group may be only a fragment of its pathway.

1. pyridoxine 5'-phosphate synthase, EC 2.6.99.2
   1-deoxy-D-xylulose5-phosphate + 3-Amino-2-oxopropyl phosphate => 2 H2O + Phosphate + H+ + Pyridoxine phosphate  (cytosol)
   Genes: JT31_RS17100

2. ATP:pyridoxine 5'-phosphotransferase, EC 2.7.1.-, 2.7.1.35
   ATP + Pyridoxol <=> ADP + H+ + Pyridoxine phosphate  (cytosol)
   Genes: JT31_RS18270 and JT31_RS03020

3. Pyridoxine 5-phosphate:oxygen oxidoreductase (deaminating), EC 1.4.3.5
   O2 + Pyridoxine phosphate => Pyridoxal phosphate + H2O2  (cytosol)
   Genes: JT31_RS03030

4. ATP:pyridoxal 5'-phosphotransferase, EC 2.7.1.35
   ATP + Pyridoxal <=> ADP + Pyridoxal phosphate + H+  (cytosol)
   Genes: JT31_RS18270 and JT31_RS03020

5. D-erythrose 4-phosphate:NAD+ oxidoreductase, EC 1.2.1.72
   H2O + NAD + D-Erythrose4-phosphate => NADH + 2 H+ + 4-Phosphoerythronate  (cytosol)
   Genes: (JT31_RS03705 and JT31_RS21965) or JT31_RS15635

6. 4-phospho-D-erythronate:NAD+ 2-oxidoreductase, EC 1.1.1.290
   NAD + 4-Phosphoerythronate <=> NADH + H+ + 2-Oxo-3-hydroxy-4-phosphobutanoate  (cytosol)
   Genes: JT31_RS18915

7. O-Phospho-4-hydroxy-L-threonine:2-oxoglutarate aminotransferase, EC 2.6.1.52
   2-Oxoglutarate + 4-(Phosphonooxy)-threonine <=> L-Glutamate + 2-Oxo-3-hydroxy-4-phosphobutanoate  (cytosol)
   Genes: JT31_RS05025

8. NAD-dependent threonine 4-phosphate dehydrogenase, EC 1.1.1.262
   NAD + 4-(Phosphonooxy)-threonine <=> NADH + H+ + 2-Amino-3-oxo-4-phosphonooxybutyrate  (cytosol)
   Genes: JT31_RS08720

9. O-Phospho-4-hydroxy-L-threonine phospho-lyase (adding water), EC 4.2.3.1
   H2O + 4-(Phosphonooxy)-threonine => Phosphate + 4-Hydroxy-L-threonine  (cytosol)
   Genes: JT31_RS08900

10. ATP:pyridoxal 5'-phosphotransferase, EC 2.7.1.35
   ATP + PM <=> ADP + H+ + Pyridoxamine phosphate  (cytosol)
   Genes: JT31_RS18270 and JT31_RS03020

11. Pyridoxamine-5'-phosphate:oxygen oxidoreductase (deaminating), EC 1.4.3.5
   H2O + O2 + Pyridoxamine phosphate => NH3 + Pyridoxal phosphate + H2O2  (cytosol)
   Genes: JT31_RS03030

12. Pyridoxal 5-phosphate synthase
   L-Glutamine + Glyceraldehyde3-phosphate + D-Ribulose5-phosphate => 3 H2O + Phosphate + Pyridoxal phosphate + L-Glutamate + H+  (cytosol)

Genes: JT31_RS17100, JT31_RS03705, JT31_RS21965, JT31_RS15635, JT31_RS03030, JT31_RS08720, JT31_RS18915, JT31_RS18270, JT31_RS03020, JT31_RS08900, JT31_RS05025

Subsystem: Vitamin B6 metabolism